Reactions with no subsystem in Lactobacillus dextrinicus DSM 20335
Subsystem of EMBL GEMs Lactobacillus dextrinicus DSM 20335, a genome-scale metabolic model of Lactobacillus dextrinicus DSM 20335. It holds 10 reactions and 6 genes.

1. 4 carboxymuconolactone decarboxylase, EC 4.1.1.44
   4-Carboxymuconolactone => CO2 + H+ + 5-Oxo-4,5-dihydrofuran-2-acetate  (cytosol)

2. NAD(P)H-flavin oxidoreductase, EC 1.5.1.39
   Reduced FMN + NADP+ => FMN + H+ + NADPH  (cytosol)
   Genes: WP_057757000.1

3. IMP cyclohydrolase, EC 3.5.4.10
   5-Formamido-1-(5-phospho-D-ribosyl)imidazole-4-carboxamide => H2O + IMP  (cytosol)
   Genes: WP_057757339.1

4. Nicotinate phosphoribosyltransferase
   Nicotinate D-ribonucleotide + Diphosphate <=> H+ + Nicotinate + 5-Phospho-alpha-D-ribose 1-diphosphate  (cytosol)
   Genes: WP_057757282.1

5. Phosphoglycerate mutase, EC 5.4.2.12
   3-Phospho-D-glycerate <=> D-Glycerate 2-phosphate  (cytosol)
   Genes: WP_057757033.1

6. Pyruvate synthase
   CoA + Pyruvate + Ferredoxin (oxidized form 4:2) <=> Acetyl-CoA + CO2 + H+ + Ferredoxin (reduced form 4:2)  (cytosol)

7. Hydroxymethylglutaryl CoA synthase (ir), EC 2.3.3.10
   Acetoacetyl-CoA + Acetyl-CoA + H2O => CoA + H+ + Hydroxymethylglutaryl CoA  (cytosol)
   Genes: WP_057757202.1

8. Hydroxymethylglutaryl CoA reductase (ir), EC 1.1.1.34
   2 H+ + 2 NADPH + Hydroxymethylglutaryl CoA => CoA + 2 NADP+ + R Mevalonate  (cytosol)
   Genes: WP_057757203.1

9. SCYSSL
   2 Reduced glutathione + S-Sulfo-L-cysteine <=> L-Cysteine + Oxidized glutathione + H+ + Sulfite  (cytosol)

10. Biomass reaction
   0.000215957 10-Formyltetrahydrofolate + 0.497466 L-Alanine + 0.000215957 S-Adenosyl-L-methionine + 0.286451 L-Arginine + 0.233442 L-Asparagine + 0.233442 L-Aspartate + 52.4155 ATP + 0.00504062 Calcium + 0.00504062 Chloride + 0.000557809 CoA + 9.68419e-05 Co2+ + 0.129292 CTP + 0.000686609 Cu2+ + 0.0886878 L-Cysteine + 0.0253397 DATP + 0.0261638 DCTP + 0.0261638 DGTP + 0.0253397 DTTP + 0.000215957 FAD + 0.00650293 Fe2+ + 0.00756142 Fe3+ + 0.254849 L-Glutamine + 0.254849 L-Glutamate + 0.59329 Glycine + 0.208303 GTP + 47.0666 H2O + 0.0917461 L-Histidine + 0.281354 L-Isoleucine + 0.189029 Potassium + 0.436303 L-Leucine + 0.332324 L-Lysine + 0.148832 L-Methionine + 0.00840103 Magnesium + 0.000215957 5,10-Methylenetetrahydrofolate + 0.000669178 Mn2+ + 9.68419e-05 Menaquinol 8 + 0.00177318 NAD+ + 0.000432883 NADP+ + 0.179414 L-Phenylalanine + 0.214074 L-Proline + 0.000215957 Pyridoxal 5'-phosphate + 0.000215957 Riboflavin + 0.208977 L-Serine + 0.004201 Sulfate + 0.000215957 5,6,7,8-Tetrahydrofolate + 0.000215957 Thiamine diphosphate + 0.245675 L-Threonine + 0.0550478 L-Tryptophan + 0.133541 L-Tyrosine + 0.0968419 Undecaprenyl-diphospho-N-acetylmuramoyl-(N-acetylglucosamine)-L-ala-D-glu-meso-2,6-diaminopimeloyl-D-ala-D-ala + 0.139553 UTP + 0.409798 L-Valine + 0.000330231 Zinc => 52.2462 ADP + 52.2462 H+ + 52.242 Phosphate + 0.749462 Diphosphate  (cytosol)